A KEGG organism pathway
Organism: Streptomyces sp. JH002 (Prokaryotes > Bacteria > Actinomycetota > Streptomyces)
Derived from the reference map by orthology, which does not show that the pathway is active here.

Interactions and regulation (reference wiring, genes placed by orthology):
* H7827_07220 [MMAB] activates Cob(II)alamin by binding.
* Cobamide coenzyme binds meaB.

Genes:
* H7827_07220: cob(I)yrinic acid a,c-diamide adenosyltransferase [K00798; EC 2.5.1.17]
* meaB (H7827_07060): (GenBank) methylmalonyl Co-A mutase-associated GTPase MeaB [K07588; EC 3.6.5.-]
* metH (H7827_26295): (GenBank) methionine synthase [K00548; EC 2.1.1.13]

Name of this pathway: Cobalamin transport and metabolism - Streptomyces sp. JH002
KEGG pathway strj04980
Class: Organismal Systems > Digestive system
